Thiamine metabolism in an organism or community that the file does not name
Subsystem of matlab_r5 (LabFisUFV/lista-GEM), a genome-scale metabolic model of an organism or community that the file does not name. It holds 13 reactions and 7 genes.
The model file names no subsystems; reactions are grouped by the subsystem or pathway that their identifiers have in BiGG, VMH, KEGG or MetaCyc, so a group may be only a fragment of its pathway.

- AMP + ATP -> 2 ADP in the cytoplasm. adenylate kinase (EC 2.7.4.3), encoded by ODQ72719.1 or ODQ74535.1. Included by getModelFromHomology
- AMP + ATP -> 2 ADP in the mitochondrion. adenylate kinase (EC 2.7.4.10), encoded by ODQ72719.1 or ODQ74535.1. Included by getModelFromHomology
- AMP + GTP <-> ADP + GDP in the mitochondrion. adenylate kinase (GTP) (EC 2.7.4.10), encoded by ODQ72719.1 or ODQ74535.1. Included by getModelFromHomology
- 7,8-dihydroneopterin 3'-triphosphate + 3 H2O -> 7,8-dihydroneopterin + 2 H+ + 3 phosphate in the cytoplasm. alkaline phosphatase (dihydroneopterin) (EC 3.1.3.1, 3.1.3.54, 3.1.7.6), encoded by ODQ74614.1. Included by getModelFromHomology
- 5-(2-hydroxyethyl)-4-methylthiazole + ATP -> 4-methyl-5-(2-phosphonooxyethyl)thiazole + ADP + H+ in the cytoplasm. hydroxyethylthiazole kinase (EC 2.5.1.3, 2.7.1.50), encoded by ODQ73699.1. Included by getModelFromHomology
- 4-amino-2-methyl-5-diphosphomethylpyrimidine + 4-methyl-5-(2-phosphonooxyethyl)thiazole + H+ -> diphosphate + TMP in the cytoplasm. thiamine-phosphate diphosphorylase (EC 2.5.1.3, 2.7.1.50), encoded by ODQ73699.1. Included by getModelFromHomology
- 4-amino-5-hydroxymethyl-2-methylpyrimidine + ATP -> 4-amino-2-methyl-5-phosphomethylpyrimidine + ADP + H+ in the cytoplasm. hydroxymethylpyrimidine kinase (ATP) (EC 2.7.1.49, 2.7.4.7), encoded by ODQ72081.1. Included by getModelFromHomology
- 4-amino-2-methyl-5-phosphomethylpyrimidine + ATP -> 4-amino-2-methyl-5-diphosphomethylpyrimidine + ADP in the cytoplasm. phosphomethylpyrimidine kinase (EC 2.7.1.49, 2.7.4.7), encoded by ODQ72081.1. Included by getModelFromHomology
- H2O + FMN -> phosphate + riboflavin in the extracellular. acid phosphatase (secreted) (EC 3.1.3.2), encoded by ODQ75372.1. Identified from homology to Yarrowia lipolytica
- 2 H2O + TDP -> H+ + 2 phosphate + thiamine in the extracellular. thiamin diphosphatase (EC 3.1.3.2), encoded by ODQ75372.1. Identified from homology to Yarrowia lipolytica
- H2O + TMP -> phosphate + thiamine in the extracellular. thiamin phosphatase (EC 3.1.3.2), encoded by ODQ75372.1. Identified from homology to Yarrowia lipolytica
- ATP + thiamine -> AMP + H+ + TDP in the cytoplasm. thiamine diphosphokinase (EC 2.7.6.2), encoded by ODQ69531.1. Identified from homology to Yarrowia lipolytica
- ATP + TDP -> ADP + thiamine(1+) triphosphate(4-) in the cytoplasm. thiamine-diphosphate kinase (EC 2.7.6.2), encoded by ODQ69531.1. Identified from homology to Yarrowia lipolytica

Genes: ODQ72719.1, ODQ74535.1, ODQ74614.1, ODQ73699.1, ODQ72081.1, ODQ75372.1, ODQ69531.1